Fructose and mannose metabolism in Cellulosilyticum lentocellum DSM 5427
Subsystem of KBase model GCF_000178835.2, a genome-scale metabolic model of Cellulosilyticum lentocellum DSM 5427. It holds 4 reactions and 4 genes.
The model file names no subsystems; reactions are grouped by the subsystem or pathway that their identifiers have in BiGG, VMH, KEGG or MetaCyc, so a group may be only a fragment of its pathway.

- ATP + D-fructose-1-phosphate ⇌ ADP + H+ + D-fructose-1,6-bisphosphate in the cytosol. ATP:D-fructose-1-phosphate 6-phosphotransferase (EC 2.7.1.56), encoded by CLOLE_RS19265.
- D-fructose-1-phosphate ⇌ Glycerone-phosphate + D-Glyceraldehyde in the cytosol. D-Fructose 1-phosphate D-glyceraldehyde-3-phosphate-lyase (EC 4.1.2.13), encoded by CLOLE_RS07460.
- GDP + D-Mannose1-phosphate ⇌ Phosphate + GDP-mannose in the cytosol. GDP:D-mannose-1-phosphate guanylyltransferase (EC 2.7.7.22), encoded by CLOLE_RS19135.
- GDP-mannose → H2O + GDP-4-dehydro-D-rhamnose in the cytosol. GDP-mannose 4,6-hydro-lyase (GDP-4-dehydro-6-deoxy-D-mannose-forming) (EC 4.2.1.47), encoded by CLOLE_RS19130.